Riboflavin metabolism in Gardnerella vaginalis
Subsystem of 2702.526 (emmamglass/bacterialvaginosis_interactions), a genome-scale metabolic model of Gardnerella vaginalis. It holds 4 reactions and 3 genes.
The model file names no subsystems; reactions are grouped by the subsystem or pathway that their identifiers have in BiGG, VMH, KEGG or MetaCyc, so a group may be only a fragment of its pathway.
Identifiers like sbr:SY1_23010 are KEGG genes, often of other species, which seem to stand in for this genome's matching genes.

1. ATP:riboflavin 5'-phosphotransferase (rxn32424_c), EC 2.7.1.26
   Riboflavin + ATP <-> FMN + ADP  (cytosol)
   Genes: sbr:SY1_23010 or gva:HMPREF0424_0288

2. ATP:FMN adenylyltransferase (rxn33129_c), EC 2.7.7.2
   ATP + FMN -> FAD + PPi  (cytosol)
   Genes: sbr:SY1_23010 or gva:HMPREF0424_0288

3. 5-amino-6-(5-phosphoribitylamino)uracil phosphatase (rxn31834_c), EC 3.1.3.-, 3.1.3.104
   5-Amino-6--5-phosphoribitylaminouracil + H2O -> 4--1-D-Ribitylamino-5-aminouracil + Phosphate  (cytosol)
   Genes: lbw:C3V36_08805

4. FAD nucleotidohydrolase (rxn00121_c), EC 3.6.1.18, 3.6.1.9
   FAD + H2O -> FMN + AMP + 2 H+  (cytosol)